Cardiolipin Biosynthesis CL(15:0/18:0/19:0/i-21:0) (PW223493)

Organism: Homo sapiens
Category: Metabolic

Description:
Cardiolipin (CL) is an important component of the inner mitochondrial membrane where it constitutes about 20% of the total lipid composition. It is essential for the optimal function of numerous enzymes that are involved in mitochondrial energy metabolism (Wikipedia). Cardiolipin biosynthesis occurs mainly in the mitochondria, but there also exists an alternative synthesis route for CDP-diacylglycerol that takes place in the endoplasmic reticulum. This second route may supplement this pathway. All membrane-localized enzymes are coloured dark green in the image. First, dihydroxyacetone phosphate (or glycerone phosphate) from glycolysis is used by the cytosolic enzyme glycerol-3-phosphate dehydrogenase [NAD(+)] to synthesize sn-glycerol 3-phosphate. Second, the mitochondrial outer membrane enzyme glycerol-3-phosphate acyltransferase esterifies an acyl-group to the sn-1 position of sn-glycerol 3-phosphate to form 1-acyl-sn-glycerol 3-phosphate (lysophosphatidic acid or LPA). Third, the enzyme 1-acyl-sn-glycerol-3-phosphate acyltransferase converts LPA into phosphatidic acid (PA or 1,2-diacyl-sn-glycerol 3-phosphate) by esterifying an acyl-group to the sn-2 position of the glycerol backbone. PA is then transferred to the inner mitochondrial membrane to continue cardiolipin synthesis. Fourth, magnesium-dependent phosphatidate cytidylyltransferase catalyzes the conversion of PA into CDP-diacylglycerol. Fifth, CDP-diacylglycerol--glycerol-3-phosphate 3-phosphatidyltransferase synthesizes phosphatidylglycerophosphate (PGP). Sixth, phosphatidylglycerophosphatase and protein-tyrosine phosphatase dephosphorylates PGP to form phosphatidylglycerol (PG). Last, cardiolipin synthase catalyzes the synthesis of cardiolipin by transferring a phosphatidyl group from a second CDP-diacylglycerol to PG. It requires a divalent metal cation cofactor.

Reactions among these elements:
1. Dihydroxyacetone phosphate + NADH => Glycerol 3-phosphate + NAD; catalyst: Glycerol-3-phosphate dehydrogenase [NAD(+)], cytoplasmic (GPD1)
2. CDP-DG(15:0/15:0) + Glycerol 3-phosphate => PGP(15:0/15:0) + Cytidine monophosphate; catalyst: CDP-diacylglycerol--glycerol-3-phosphate 3-phosphatidyltransferase, mitochondrial

Proteins:
Glycerol-3-phosphate dehydrogenase [NAD(+)], cytoplasmic (GPD1, P21695); 1-Acyl-sn-glycerol-3-phosphate acyltransferase epsilon (AGPAT5, Q9NUQ2); Phosphatidate cytidylyltransferase 2 (CDS2, O95674); CDP-diacylglycerol--glycerol-3-phosphate 3-phosphatidyltransferase, mitochondrial (PGS1, Q32NB8); Phosphatidylglycerophosphatase and protein-tyrosine phosphatase 1 (PTPMT1, Q8WUK0); Cardiolipin synthase (CRLS1, Q9UJA2); Glycerol-3-phosphate acyltransferase

Genes in the diagram:
GPAM

Metabolites:
CDP-DG(15:0/15:0); Coenzyme A; Cytidine monophosphate; Cytidine triphosphate; Dihydroxyacetone phosphate; Glycerol 3-phosphate; Hydrogen Ion; LysoPA(15:0/0:0); NAD; NADH; Oleoyl-CoA; PA(15:0/15:0); PG(16:0/16:0); PGP(15:0/15:0); Phosphate; Pyrophosphate; Tetradecanoyl-CoA ; Water

References:
PMID 16678169, PMID 21173190, PMID 22409430, PMID 18238778